One subsystem of S14_minglc_871_04-11-2021 (andreas-wagner-uzh/community-assembly-2022), a genome-scale metabolic model of an organism or community that the file does not name: 3 reactions.
The model file names no subsystems; reactions are grouped by the subsystem or pathway that their identifiers have in BiGG, VMH, KEGG or MetaCyc, so a group may be only a fragment of its pathway.

1. dimethyallyl diphosphate:NADP+ oxidoreductase
   NADPH + H+ + h2mb4p -> H2O + NADP + dmpp  (cytosol)

2. isopentenyl-diphosphate:NAD(P)+ oxidoreductase
   NADPH + H+ + h2mb4p -> H2O + NADP + ipdp  (cytosol)

3. Z-farnesyl diphosphate synthase
   ipdp + Geranyldiphosphate -> PPi + (2Z,6E)-Farnesyl diphosphate  (cytosol)

Subsystem: Terpenoid backbone biosynthesis